Tyrosine metabolism in Mus musculus (part 2 of 2)
Subsystem of Mus musculus (SchroederLabWSU/ecMMU1868-TPS), a genome-scale metabolic model of Mus musculus. It holds 202 reactions and 51 genes.

- 3-Methoxytyramine + H2O + Oxygen -> (4-Hydroxy-3-Methoxyphenyl)Acetaldehyde + Hydrogen Peroxide + Ammonium in the cytoplasm. 3-Methoxytyramine:oxygen oxidoreductase (deaminating) (EC 1.4.3.4), encoded by Maob. KEGG R04890; MetaNetX MNXR94931.
- 3-Methoxytyramine + Acetaldehyde -> N-Methylsalsolinol + H2O in the cytoplasm. RE1925, no gene assigned. MetaNetX MNXR103579.
- N-Methylsalsolinol + H2O -> 3-Methoxytyramine + Acetaldehyde in the cytoplasm. RE1925 (reversible), no gene assigned. MetaNetX MNXR103579.
- Acetaldehyde + Dopamine -> (-)-Salsolinol + H2O in the cytoplasm. RE1918, no gene assigned. MetaNetX MNXR103573.
- (-)-Salsolinol + H2O -> Acetaldehyde + Dopamine in the cytoplasm. RE1918 (reversible), no gene assigned. MetaNetX MNXR103573.
- Dopamine + 3'-Phosphoadenylyl Sulfate -> Dopamine 3-O-Sulfate + H+ + Adenosine 3,5-Bismonophosphate in the cytoplasm. Dopamine Sulfotransferase (EC 2.8.2.1), encoded by Sult1a1. MetaNetX MNXR97755.
- Dopamine + 3'-Phosphoadenylyl Sulfate -> Dopamine 4-O-Sulphate + H+ + Adenosine 3,5-Bismonophosphate in the cytoplasm. Dopamine 4-O-Sulfotransferase, encoded by Sult1a1.
- Dopamine + Pyruvate -> Salsolinol 1-Carboxylate + H2O in the cytoplasm. RE1919, no gene assigned. MetaNetX MNXR103574.
- Salsolinol 1-Carboxylate + H2O -> Dopamine + Pyruvate in the cytoplasm. RE1919 (reversible), no gene assigned. MetaNetX MNXR103574.
- Dopamine + Hydrogen Peroxide -> Dopamine O-Quinone + 2 H2O in the cytoplasm. Peroxidase, encoded by Tpo. MetaNetX MNXR103787.
- Dopamine O-Quinone -> Leukoaminochrome + H+ in the cytoplasm. Dopamine O-Quinone Cyclization, no gene assigned.
- Leukoaminochrome + Oxygen -> 2,3-Dihydro-1H-Indole-5,6-Dione + Hydrogen Peroxide in the cytoplasm. Leukoaminochrome Autoxidation, no gene assigned.
- 2,3-Dihydro-1H-Indole-5,6-Dione + Reduced Glutathione -> 4-S-Glutathionyl-5,6-Dihydroxyindoline in the cytoplasm. 2, 3-Dihydro-1H-Indole-5, 6-Dione Glutathione Conjugation, encoded by Gstm7.
- 4-S-Glutathionyl-5,6-Dihydroxyindoline -> 2,3-Dihydro-1H-Indole-5,6-Dione + Reduced Glutathione in the cytoplasm. 2, 3-Dihydro-1H-Indole-5, 6-Dione Glutathione Conjugation (reversible), encoded by Gstm7.
- 2,3-Dihydro-1H-Indole-5,6-Dione -> Dopaminochrome in the cytoplasm. 2, 3-Dihydro-1H-Indole-5, 6-Dione Tautomerization, no gene assigned.
- Dopaminochrome -> 2,3-Dihydro-1H-Indole-5,6-Dione in the cytoplasm. 2, 3-Dihydro-1H-Indole-5, 6-Dione Tautomerization (reversible), no gene assigned.
- 2,3-Dihydro-1H-Indole-5,6-Dione + H+ + NADPH -> Leukoaminochrome + NADP+ in the cytoplasm. Dt-Diaphorase: NADP Quinone Oxireductase, encoded by Nqo1.
- 2,3-Dihydro-1H-Indole-5,6-Dione + H+ + NADH -> Leukoaminochrome + NAD+ in the cytoplasm. Dt-Diaphorase: NAD Quinone Oxireductase, encoded by Nqo1.
- 2 Dopaminochrome + Oxygen -> 2 H2O + 2 Indole-5,6-Quinone in the cytoplasm. Tyrosinase: 5, 6-Dihydroxyindole Oxygen Oxidoreductase, encoded by Tyr.
- L-Dopaquinone + Reduced Glutathione -> 5-S-Glutathionyl-L-Dopa in the cytoplasm. Glutathione Transferase, no gene assigned. MetaNetX MNXR103572.
- 5-S-Glutathionyl-L-Dopa -> L-Dopaquinone + Reduced Glutathione in the cytoplasm. Glutathione Transferase (reversible), no gene assigned. MetaNetX MNXR103572.
- L-Dopaquinone -> 2-Carboxy-2,3-Dihydro-5,6-Dihydroxyindole + H+ in the cytoplasm. Dopaquinone isomerase 1, no gene assigned. MetaNetX MNXR97753.
- 2 2-Carboxy-2,3-Dihydro-5,6-Dihydroxyindole + Oxygen -> 2 L-Dopachromate + 2 H2O in the cytoplasm. L-dopachrome isomerase 1, encoded by Tyr. MetaNetX MNXR97751.
- L-Dopachromate -> 5,6-Dihydroxyindole-2-Carboxylate in the cytoplasm. Dopachrome tautomerase (EC 5.3.3.12), encoded by Dct. MetaNetX MNXR97199.
- 5,6-Dihydroxyindole-2-Carboxylate -> L-Dopachromate in the cytoplasm. Dopachrome tautomerase (reversible) (EC 5.3.3.12), encoded by Dct. MetaNetX MNXR97199.
- L-Dopachromate + H+ -> Dopaminochrome + CO2 in the cytoplasm. L-Dopachrome Decarboxylation, no gene assigned.
- L-Dopachromate + H+ + NADH -> 2-Carboxy-2,3-Dihydro-5,6-Dihydroxyindole + NAD+ in the cytoplasm. RE3198, no gene assigned. MetaNetX MNXR103828.
- 2-Carboxy-2,3-Dihydro-5,6-Dihydroxyindole + H+ -> L-Dopaquinone in the cytoplasm. Dopaquinone isomerase 1 (reversible), no gene assigned. MetaNetX MNXR97753.
- L-Cysteine + L-Dopaquinone -> 5-S-Cysteinyldopa in the cytoplasm. RE1915C, no gene assigned.
- 5-S-Cysteinyldopa -> L-Cysteine + L-Dopaquinone in the cytoplasm. RE1915C (reversible), no gene assigned.
- Dopamine O-Quinone + L-Cysteine -> 5-S-Cysteinyldopamine in the cytoplasm. Dopamine-O-Quinone Cysteine Addition, no gene assigned.
- 2-Carboxy-2,3-Dihydro-5,6-Dihydroxyindole + NAD+ -> L-Dopachromate + H+ + NADH in the cytoplasm. RE3198 (reversible), no gene assigned. MetaNetX MNXR103828.
- 5,6-Dihydroxyindole-2-Carboxylate + Oxygen -> 5,6-Indolequinone-2-Carboxylate + Hydrogen Peroxide in the cytoplasm. Tyrosinase, no gene assigned. MetaNetX MNXR103829.
- 5,6-Dihydroxyindole-2-Carboxylate -> Melanin in the cytoplasm. TYRASE, encoded by Tyrp1. MetaNetX MNXR138888.
- Dopamine O-Quinone + Reduced Glutathione -> 5-S-Glutathionyl-Dopamine in the cytoplasm. Glutathione Transferase, no gene assigned. MetaNetX MNXR103648.
- 5-S-Glutathionyl-Dopamine -> Dopamine O-Quinone + Reduced Glutathione in the cytoplasm. Glutathione Transferase (reversible), no gene assigned. MetaNetX MNXR103648.
- Dopamine + Hydrogen Peroxide -> Dopamine O-Quinone + 2 H2O in the cytoplasm. Peroxidase, encoded by Prdx6. MetaNetX MNXR103787.
- 2 Dopamine + Oxygen -> 2 Dopamine O-Quinone + 2 H2O in the cytoplasm. Tyrosinase: Dopamine Oxidation, encoded by Tyr.
- Dopamine + Uridine-5'-Diphosphate-Glucuronate -> Dopamine-3-O-Glucuronide + H+ + Uridine Diphosphate in the cytoplasm. Dopamine 3-O-Glucuronidation, encoded by Chpf and Chsy1.
- Dopamine + Uridine-5'-Diphosphate-Glucuronate -> Dopamine-3-O-Glucuronide + H+ + Uridine Diphosphate in the cytoplasm. Dopamine 3-O-Glucuronidation, encoded by Chsy3.
- Dopamine + Uridine-5'-Diphosphate-Glucuronate -> Dopamine-3-O-Glucuronide + H+ + Uridine Diphosphate in the cytoplasm. Dopamine 3-O-Glucuronidation, encoded by Csgalnact2.
- Dopamine + Uridine-5'-Diphosphate-Glucuronate -> Dopamine-3-O-Glucuronide + H+ + Uridine Diphosphate in the cytoplasm. Dopamine 3-O-Glucuronidation, encoded by Csgalnact1.
- Dopamine + Uridine-5'-Diphosphate-Glucuronate -> Dopamine-4-O-Glucuronide + H+ + Uridine Diphosphate in the cytoplasm. Dopamine 4-O-Glucuronidation, encoded by Chpf and Chsy1.
- Dopamine + Uridine-5'-Diphosphate-Glucuronate -> Dopamine-4-O-Glucuronide + H+ + Uridine Diphosphate in the cytoplasm. Dopamine 4-O-Glucuronidation, encoded by Chsy3.
- Dopamine + Uridine-5'-Diphosphate-Glucuronate -> Dopamine-4-O-Glucuronide + H+ + Uridine Diphosphate in the cytoplasm. Dopamine 4-O-Glucuronidation, encoded by Csgalnact2.
- Dopamine + Uridine-5'-Diphosphate-Glucuronate -> Dopamine-4-O-Glucuronide + H+ + Uridine Diphosphate in the cytoplasm. Dopamine 4-O-Glucuronidation, encoded by Csgalnact1.
- Salsolinol 1-Carboxylate -> 1,2-Dehydrosalsolinol + CO2 in the cytoplasm. Aromatic-L-Amino-Acid Decarboxylase, no gene assigned. MetaNetX MNXR103576.
- 1,2-Dehydrosalsolinol + CO2 -> Salsolinol 1-Carboxylate in the cytoplasm. Aromatic-L-Amino-Acid Decarboxylase (reversible), no gene assigned. MetaNetX MNXR103576.
- (-)-Salsolinol + S-Adenosyl-L-Methionine -> N-Methylsalsolinol + S-Adenosyl-L-Homocysteine + H+ in the cytoplasm. Catechol O-Methyltransferase, no gene assigned. MetaNetX MNXR103578.
- S-Formylglutathionate + H2O -> Formate + Reduced Glutathione + H+ in the cytoplasm. S-Formylglutathione hydralase (EC 3.1.2.12), encoded by Esd. Rhea 14961, 14962; KEGG R00527; MetaNetX MNXR104357.
- H2O + Methylammonium + Oxygen -> Formaldehyde + Hydrogen Peroxide + Ammonium in the cytoplasm. Methylamine:oxygen oxidoreductase (deaminating) (copper-containing) (EC 1.4.3.21, 1.4.3.6), encoded by Aoc1. KEGG R06154; MetaNetX MNXR110040.
- H2O + Methylammonium + Oxygen -> Formaldehyde + Hydrogen Peroxide + Ammonium in the cytoplasm. Methylamine:oxygen oxidoreductase (deaminating) (copper-containing) (EC 1.4.3.21, 1.4.3.6), encoded by Aoc2. KEGG R06154; MetaNetX MNXR110040.
- Adrenaline + H2O + Oxygen -> 3,4-Dihydroxymandelaldehyde + Hydrogen Peroxide + Methylammonium in the cytoplasm. 4-[(1R)-1-Hydroxy-2-(methylamino)ethyl]-1,2-benzenediol:oxygen oxidoreductase(deaminating)(flavin-containing) (EC 1.4.3.4), encoded by Maob. MetaNetX MNXR137945.
- Adrenaline + S-Adenosyl-L-Methionine -> S-Adenosyl-L-Homocysteine + H+ + Metanephrine in the cytoplasm. S-Adenosyl-L-methionine:catechol O-methyltransferase (EC 2.1.1.6), encoded by Comtd1. MetaNetX MNXR104268.
- 3'-Phosphoadenylyl Sulfate + Tyramine -> H+ + Adenosine 3,5-Bismonophosphate + Tyramine O-Sulfate in the cytoplasm. Tyramine Sulfotransferase, encoded by Sult1a1. MetaNetX MNXR104984.
- H2O + Oxygen + Tyramine -> (4-Hydroxyphenyl)Acetaldehyde + Hydrogen Peroxide + Ammonium in the cytoplasm. Tyramine:oxygen oxidoreductase(deaminating)(flavin-containing) (cytosol) (EC 1.4.3.21, 1.4.3.22, 1.4.3.4, 1.4.9.2, 1.4.99.4), encoded by Maoa. Rhea 30591, 30592; KEGG R02382; MetaNetX MNXR104996.
- (4-Hydroxyphenyl)Acetaldehyde + H2O + NADP+ -> 4-Hydroxyphenylacetate + 2 H+ + NADPH in the cytoplasm. 4HOXPACDOX LPAREN NADP RPAREN (EC 1.2.1.5), encoded by Aldh3b3. MetaNetX MNXR95016.
- 4-Hydroxyphenylacetate + 2 H+ + NADPH -> (4-Hydroxyphenyl)Acetaldehyde + H2O + NADP+ in the cytoplasm. 4HOXPACDOX LPAREN NADP RPAREN (reversible) (EC 1.2.1.5), encoded by Aldh3b3. MetaNetX MNXR95016.
- (4-Hydroxyphenyl)Acetaldehyde + H2O + NADP+ -> 4-Hydroxyphenylacetate + 2 H+ + NADPH in the cytoplasm. 4HOXPACDOX LPAREN NADP RPAREN (EC 1.2.1.5), encoded by Aldh3b2. MetaNetX MNXR95016.
- 4-Hydroxyphenylacetate + 2 H+ + NADPH -> (4-Hydroxyphenyl)Acetaldehyde + H2O + NADP+ in the cytoplasm. 4HOXPACDOX LPAREN NADP RPAREN (reversible) (EC 1.2.1.5), encoded by Aldh3b2. MetaNetX MNXR95016.
- (4-Hydroxyphenyl)Acetaldehyde + H2O + NADP+ -> 4-Hydroxyphenylacetate + 2 H+ + NADPH in the cytoplasm. 4HOXPACDOX LPAREN NADP RPAREN (EC 1.2.1.5), encoded by Aldh1a3. MetaNetX MNXR95016.
- 4-Hydroxyphenylacetate + 2 H+ + NADPH -> (4-Hydroxyphenyl)Acetaldehyde + H2O + NADP+ in the cytoplasm. 4HOXPACDOX LPAREN NADP RPAREN (reversible) (EC 1.2.1.5), encoded by Aldh1a3. MetaNetX MNXR95016.
- (4-Hydroxyphenyl)Acetaldehyde + H2O + NADP+ -> 4-Hydroxyphenylacetate + 2 H+ + NADPH in the cytoplasm. 4HOXPACDOX LPAREN NADP RPAREN (EC 1.2.1.5), encoded by Aldh3b1. MetaNetX MNXR95016.
- 4-Hydroxyphenylacetate + 2 H+ + NADPH -> (4-Hydroxyphenyl)Acetaldehyde + H2O + NADP+ in the cytoplasm. 4HOXPACDOX LPAREN NADP RPAREN (reversible) (EC 1.2.1.5), encoded by Aldh3b1. MetaNetX MNXR95016.
- (4-Hydroxyphenyl)Acetaldehyde + H2O + NADP+ -> 4-Hydroxyphenylacetate + 2 H+ + NADPH in the cytoplasm. 4HOXPACDOX LPAREN NADP RPAREN (EC 1.2.1.5), encoded by Aldh3a1. MetaNetX MNXR95016.
- 4-Hydroxyphenylacetate + 2 H+ + NADPH -> (4-Hydroxyphenyl)Acetaldehyde + H2O + NADP+ in the cytoplasm. 4HOXPACDOX LPAREN NADP RPAREN (reversible) (EC 1.2.1.5), encoded by Aldh3a1. MetaNetX MNXR95016.
- H2O + Oxygen + Tyramine -> (4-Hydroxyphenyl)Acetaldehyde + Hydrogen Peroxide + Ammonium in the cytoplasm. Tyramine:oxygen oxidoreductase(deaminating)(flavin-containing) (cytosol) (EC 1.4.3.21, 1.4.3.22, 1.4.3.4, 1.4.9.2, 1.4.99.4), encoded by Maob. Rhea 30591, 30592; KEGG R02382; MetaNetX MNXR104996.
- 3-(4-Hydroxyphenyl)Pyruvate + Oxygen -> CO2 + Homogentisate in the cytoplasm. 4 Hydroxyphenylpyruvateoxygen oxidoreductase (EC 1.13.11.27), encoded by Hpd. Rhea 16189, 16190; KEGG R02521; MetaNetX MNXR94843.
- Homogentisate + Oxygen -> 4-Maleylacetoacetate + H+ in the cytoplasm. Homogentisateoxygen 1 2 oxidoreductase  decyclizing (EC 1.13.11.5), encoded by Hgd. Rhea 15449, 15450; KEGG R02519; MetaNetX MNXR100628.
- 4-Maleylacetoacetate -> 4-Fumarylacetoacetate in the cytoplasm. Maleylacetoacetate isomerase (EC 5.2.1.2), encoded by Gstz1. Rhea 14817, 14818; KEGG R03181; MetaNetX MNXR101325.
- 4-Fumarylacetoacetate + H2O -> Acetoacetate + Fumarate + H+ in the cytoplasm. Fumarylacetoacetase (EC 3.7.1.2), encoded by Fah. Rhea 10244, 10245; KEGG R01364; MetaNetX MNXR99706.
- 4-Fumarylacetoacetate + H+ + NADH -> NAD+ + Succinyl-Acetoacetate in the cytoplasm. Alternative Route for Formation of Succinylacetone, from Fumarylacetoacetate, no gene assigned.
- H+ + Succinyl-Acetoacetate -> CO2 + Succinylacetone in the cytoplasm. Alternative Route for Formation of Succinylacetone, from Succinyl-Acetoacetate, no gene assigned.
- 4-Maleylacetoacetate + H+ + NADH -> NAD+ + Succinyl-Acetoacetate in the cytoplasm. Alternative Route for Formation of Succinylacetone, from Maleylacetoacetate, no gene assigned.
- H+ + Homogentisate + Oxygen -> Gentisate Aldehyde + CO2 + H2O in the cytoplasm. HMR 4702, no gene assigned.
- L-Dopa + H+ -> CO2 + Dopamine in the cytoplasm. 3-Hydroxy-L-tyrosine carboxy-lyase (EC 4.1.1.28), encoded by Ddc. MetaNetX MNXR94896.
- Acetyl Coenzyme A + L-Tyrosine -> N-Acetyl-Tyrosine + CoA + H+ in the mitochondrion. Acetylation of Tyrosine, no gene assigned.
- 5-S-Cysteinylglycine Dopa + H2O -> 5-S-Cysteinyldopa + Glycine in the extracellular. Cysteinylglycine Dipeptidase, no gene assigned.
- 5-S-Glutathionyl-L-Dopa + H2O -> 5-S-Cysteinylglycine Dopa + L-Glutamate in the extracellular. Gamma-Glutamyltransferase, encoded by Ggt5.
- 5-S-Cysteinylglycine Dopa + L-Glutamate -> 5-S-Glutathionyl-L-Dopa + H2O in the extracellular. Gamma-Glutamyltransferase (reversible), encoded by Ggt5.
- 3-Iodo-L-Tyrosine + Iodine -> 3,5-Diiodo-L-Tyrosine + H+ + Iodide in the cytoplasm. Iodide:hydrogen-peroxide oxidoreductase 2 (EC 1.11.1.8), encoded by Tpo. MetaNetX MNXR138528.
- 3,5-Diiodo-L-Tyrosine + 3-Iodo-L-Tyrosine + Hydrogen Peroxide -> 2-Aminoacrylic Acid + 2 H2O + 3,3,5-Triiodo-L-Thyronine in the cytoplasm. Iodide:hydrogen-peroxide oxidoreductase 3 (EC 1.11.1.8), encoded by Tpo. MetaNetX MNXR100793.
- 3'-Phosphoadenylyl Sulfate + 3,3,5-Triiodo-L-Thyronine -> H+ + Adenosine 3,5-Bismonophosphate + Triiodothyronine Sulfate in the cytoplasm. Triiodothyronine Sulfotransferase (EC 2.8.2.1), encoded by Sult1a1. MetaNetX MNXR104937.
- 2 3,5-Diiodo-L-Tyrosine + Hydrogen Peroxide -> 2-Aminoacrylic Acid + 2 H2O + L-Thyroxine in the cytoplasm. Iodide:hydrogen-peroxide oxidoreductase 4 (EC 1.11.1.8), encoded by Tpo. MetaNetX MNXR100794.
- Hydrogen Peroxide + 2 H+ + 2 Iodide -> 2 H2O + Iodine in the cytoplasm. Thyroid peroxidase (EC 1.11.1.8), encoded by Tpo. Rhea 23336, 23337; KEGG R02810; MetaNetX MNXR107741.
- Iodine + L-Tyrosine -> 3-Iodo-L-Tyrosine + H+ + Iodide in the cytoplasm. Iodide:hydrogen-peroxide oxidoreductase (EC 1.11.1.8), encoded by Tpo. MetaNetX MNXR138529.
- 3,3-Diiodo-L-Thyronine 4-O-Sulfate + H2O -> 3,3-Diiodo-L-Thyronine + H+ + Sulfate in the cytoplasm. Steryl-Sulfatase, no gene assigned. MetaNetX MNXR103477.
- 3,3-Diiodo-L-Thyronine + H+ + Sulfate -> 3,3-Diiodo-L-Thyronine 4-O-Sulfate + H2O in the cytoplasm. Steryl-Sulfatase (reversible), no gene assigned. MetaNetX MNXR103477.
- 3,3-Diiodo-L-Thyronine + 3'-Phosphoadenylyl Sulfate -> 3,3-Diiodo-L-Thyronine 4-O-Sulfate + H+ + Adenosine 3,5-Bismonophosphate in the cytoplasm. RE0912, encoded by Sult4a1. MetaNetX MNXR103478.
- 3,3-Diiodo-L-Thyronine + 3'-Phosphoadenylyl Sulfate -> 3,3-Diiodo-L-Thyronine 4-O-Sulfate + H+ + Adenosine 3,5-Bismonophosphate in the cytoplasm. RE0912, encoded by Sult1a1. MetaNetX MNXR103478.
- 3,5-Diiodo-L-Thyronine + H+ + Sulfate -> 3,5-Diiodo-L-Thyronine 4-O-Sulfate + H2O in the cytoplasm. Steryl-Sulfatase (reversible), no gene assigned.
- 3,5-Diiodo-L-Thyronine 4-O-Sulfate + H2O -> 3,5-Diiodo-L-Thyronine + H+ + Sulfate in the cytoplasm. Steryl-Sulfatase, no gene assigned.
- 3-Monoiodo-L-Thyronine + H+ + Sulfate -> 3-Monoiodo-L-Thyronine 4-O-Sulfate + H2O in the cytoplasm. Steryl-Sulfatase (reversible), no gene assigned. MetaNetX MNXR103480.
- 3-Monoiodo-L-Thyronine 4-O-Sulfate + H2O -> 3-Monoiodo-L-Thyronine + H+ + Sulfate in the cytoplasm. Steryl-Sulfatase, no gene assigned. MetaNetX MNXR103480.
- L-Dopa + S-Adenosyl-L-Methionine -> 3-O-Methyldopa + S-Adenosyl-L-Homocysteine + H+ in the cytoplasm. Catechol O-Methyltransferase, no gene assigned. MetaNetX MNXR103612.
- 3-O-Methyldopa + 2-Oxoglutarate -> L-Glutamate + Vanilpyruvic Acid in the cytoplasm. Formation of Vanilpyruvic Acid from Vanilalanine, encoded by Gpt.
- 3-(4-Hydroxyphenyl)Pyruvate + L-Glutamate -> 2-Oxoglutarate + L-Tyrosine in the cytoplasm. Tyrosine transaminase (reversible) (EC 2.6.1.1, 2.6.1.5, 2.6.1.57, 2.6.1.9), encoded by Got1. Rhea 15093, 15094; KEGG R00734; MetaNetX MNXR105000.
- 2-Oxoglutarate + L-Tyrosine -> 3-(4-Hydroxyphenyl)Pyruvate + L-Glutamate in the cytoplasm. Tyrosine transaminase (EC 2.6.1.1, 2.6.1.5, 2.6.1.57, 2.6.1.9), encoded by Got1. Rhea 15093, 15094; KEGG R00734; MetaNetX MNXR105000.
- 3-(4-Hydroxyphenyl)Pyruvate + L-Glutamate -> 2-Oxoglutarate + L-Tyrosine in the cytoplasm. Tyrosine transaminase (reversible) (EC 2.6.1.1, 2.6.1.5, 2.6.1.57, 2.6.1.9), encoded by Tat. Rhea 15093, 15094; KEGG R00734; MetaNetX MNXR105000.
- 2-Oxoglutarate + L-Tyrosine -> 3-(4-Hydroxyphenyl)Pyruvate + L-Glutamate in the cytoplasm. Tyrosine transaminase (EC 2.6.1.1, 2.6.1.5, 2.6.1.57, 2.6.1.9), encoded by Tat. Rhea 15093, 15094; KEGG R00734; MetaNetX MNXR105000.
- L-Glutamate + Vanilpyruvic Acid -> 3-O-Methyldopa + 2-Oxoglutarate in the cytoplasm. Formation of Vanilpyruvic Acid from Vanilalanine (reversible), encoded by Gpt.
- 3-O-Methyldopa + 2-Oxoglutarate -> L-Glutamate + Vanilpyruvic Acid in the cytoplasm. Formation of Vanilpyruvic Acid from Vanilalanine, encoded by Gpt2.
- L-Glutamate + Vanilpyruvic Acid -> 3-O-Methyldopa + 2-Oxoglutarate in the cytoplasm. Formation of Vanilpyruvic Acid from Vanilalanine (reversible), encoded by Gpt2.
- H+ + NADH + Vanilpyruvic Acid -> NAD+ + Vanil-Lactate in the cytoplasm. Formation of Vanil-Lactate, no gene assigned.
- NAD+ + Vanil-Lactate -> H+ + NADH + Vanilpyruvic Acid in the cytoplasm. Formation of Vanil-Lactate (reversible), no gene assigned.
- Oxygen + 5,6,7,8-Tetrahydrobiopterin + L-Tyrosine -> L-Dopa + 4A-Hydroxytetrahydrobiopterin in the cytoplasm. Tyrosine 3-monooxygenase, encoded by Th. MetaNetX MNXR138887.
- 2 L-Dopa + Oxygen -> 2 L-Dopaquinone + 2 H2O in the cytoplasm. Tyrosine:dopa oxidase (dopaquinone producing 2) (EC 1.14.18.1), encoded by Tyr. MetaNetX MNXR104992.
- H+ + L-Tyrosine -> CO2 + Tyramine in the cytoplasm. L-Tyrosine carboxy-lyase (EC 4.1.1.25, 4.1.1.28), encoded by Ddc. Rhea 14345, 14346; KEGG R00736; MetaNetX MNXR104990.
- Oxygen + 2 L-Tyrosine -> 2 L-Dopa in the cytoplasm. Tyrosine:dopa oxidase (EC 1.14.18.1), encoded by Tyr. MetaNetX MNXR104991.
- 3-(4-Hydroxyphenyl)Pyruvate + L-Glutamate -> 2-Oxoglutarate + L-Tyrosine in the mitochondrion. Tyrosine transaminase  irreversible  mitochondrial (EC 2.6.1.1, 2.6.1.5, 2.6.1.57, 2.6.1.9), encoded by Tat. Rhea 15093, 15094; KEGG R00734; MetaNetX MNXR105000.
- 2-Oxoglutarate + L-Tyrosine -> 3-(4-Hydroxyphenyl)Pyruvate + L-Glutamate in the mitochondrion. Tyrosine transaminase  irreversible  mitochondrial (reversible) (EC 2.6.1.1, 2.6.1.5, 2.6.1.57, 2.6.1.9), encoded by Tat. Rhea 15093, 15094; KEGG R00734; MetaNetX MNXR105000.
- 3-(4-Hydroxyphenyl)Pyruvate + L-Glutamate -> 2-Oxoglutarate + L-Tyrosine in the mitochondrion. Tyrosine transaminase  irreversible  mitochondrial (EC 2.6.1.1, 2.6.1.5, 2.6.1.57, 2.6.1.9), encoded by Got2. Rhea 15093, 15094; KEGG R00734; MetaNetX MNXR105000.
- 2-Oxoglutarate + L-Tyrosine -> 3-(4-Hydroxyphenyl)Pyruvate + L-Glutamate in the mitochondrion. Tyrosine transaminase  irreversible  mitochondrial (reversible) (EC 2.6.1.1, 2.6.1.5, 2.6.1.57, 2.6.1.9), encoded by Got2. Rhea 15093, 15094; KEGG R00734; MetaNetX MNXR105000.